Generic genome-scale metabolic model of Homo sapiens (QuantitativeBiology/ai-hackathon-humangem): Folate metabolism
Organism: Homo sapiens
64 reactions and 18 genes.

1. 5,6,7,8-tetrahydrobiopterin:NAD+ oxidoreductase, EC 1.5.1.34
   dihydrobiopterin + H+ + NADH <-> NAD+ + tetrahydrobiopterin  (cytosol)
   Genes: QDPR
   Evidence: PMID 7317032

2. dihydrofolate:NAD+ oxidoreductase, EC 1.5.1.3
   folate + NADH <-> dihydrofolate + NAD+  (cytosol)
   Genes: DHFR2 or DHFR
   Evidence: PMID 15153070, 1631094, 6882460

3. 5,6,7,8-tetrahydrofolate:NAD+ oxidoreductase, EC 1.5.1.3
   dihydrofolate + H+ + NADH <-> NAD+ + THF  (cytosol)
   Genes: DHFR2 or DHFR
   Evidence: PMID 15153070, 1631094, 6882460

4. formaldehyde to 5,10-methylene-THF conversion
   formaldehyde + THF -> 5,10-methylene-THF + H2O  (cytosol)

5. 5,10-methylenetetrahydrofolate:NADP+ oxidoreductase, EC 1.5.1.5
   5,10-methenyl-THF + NADPH <-> 5,10-methylene-THF + NADP+  (cytosol)
   Genes: MTHFD1
   Evidence: PMID 12937168, 14597174, 15033905, 16171773, 23838, 3053686, 8218174

6. 5-methyltetrahydrofolate:NADP+ oxidoreductase, EC 1.5.1.20
   5,10-methylene-THF + 2 H+ + NADPH -> 5-methyl-THF + NADP+  (cytosol)
   Genes: MTHFR
   Evidence: PMID 7920641

7. 5-methyltetrahydrofolate:NAD+ oxidoreductase, EC 1.5.1.20
   5,10-methylene-THF + 2 H+ + NADH -> 5-methyl-THF + NAD+  (cytosol)
   Genes: MTHFR
   Evidence: PMID 1119805, 2383427

8. 5,10-methylenetetrahydrofolate:NAD+ oxidoreductase, EC 1.5.1.5
   5,10-methenyl-THF + NADH <-> 5,10-methylene-THF + NAD+  (cytosol)
   Genes: MTHFD1

9. 5,6,7,8-tetrahydrofolate:NADP+ oxidoreductase, EC 1.5.1.3
   dihydrofolate + H+ + NADPH <-> NADP+ + THF  (cytosol)
   Genes: DHFR2 or DHFR
   Evidence: PMID 15153070, 16171773, 1631094, 6882460, 962851

10. Formate:tetrahydrofolate ligase (ADP-forming), EC 3.5.4.9, 6.3.4.3
   ATP + formate + THF -> 10-formyl-THF + ADP + Pi  (cytosol)
   Genes: MTHFD1
   Evidence: PMID 12024029, 16171773, 3053686

11. 10-formyltetrahydrofolate:NADP+ oxidoreductase, EC 1.5.1.6
   10-formyl-THF + H2O + NADP+ -> CO2 + H+ + NADPH + THF  (cytosol)
   Genes: ALDH1L2 or ALDH1L1
   Evidence: PMID 10204077, 12065246, 2733692, 3196754

12. folylpolyglutamate synthase (glutamate), EC 6.3.2.17
   4 ATP + 4 glutamate + THF -> 4 ADP + 4 H+ + pentaglutamyl-folate(THF) + 4 Pi  (cytosol)
   Genes: FPGS

13. folylpolyglutamate synthase (glutamate), EC 6.3.2.17
   ATP + glutamate + pentaglutamyl-folate(THF) -> ADP + H+ + hexaglutamyl-folate(THF) + Pi  (cytosol)
   Genes: FPGS

14. folylpolyglutamate synthase (glutamate), EC 6.3.2.17
   ATP + glutamate + hexaglutamyl-folate(THF) -> ADP + H+ + heptaglutamyl-folate(THF) + Pi  (cytosol)
   Genes: FPGS

15. 5,10-Methenyltetrahydrofolate 5-hydrolase (decyclizing), EC 3.5.4.9
   10-formyl-THF + H+ <-> 5,10-methenyl-THF + H2O  (cytosol)
   Genes: MTHFD1
   Evidence: PMID 12937168, 16171773, 3053686

16. 5-Formiminotetrahydrofolate ammonia-lyase (cyclizing), EC 4.3.1.4
   5,10-methenyl-THF + NH3 <-> 5-formiminotetrahydrofolate + H+  (cytosol)
   Genes: FTCD
   Evidence: PMID 10673422, 10773664, 14697341, 15272307, 7050870

17. 10-Formyltetrahydrofolate:L-glutamate ligase (ADP-forming), EC 6.3.2.17
   10-formyl-THF + 4 ATP + 4 glutamate -> 10-formyl-THF-glu(5) + 4 ADP + 4 H+ + 4 Pi  (cytosol)
   Genes: FPGS

18. folylpolyglutamate synthase (10-formyl-THF-glu(5)), EC 6.3.2.17
   10-formyl-THF-glu(5) + ATP + glutamate -> 10-formyl-THF-glu(6) + ADP + H+ + Pi  (cytosol)
   Genes: FPGS

19. folylpolyglutamate synthase (10-formyl-THF-glu(6)), EC 6.3.2.17
   10-formyl-THF-glu(6) + ATP + glutamate -> 10-formyl-THF-glu(7) + ADP + H+ + Pi  (cytosol)
   Genes: FPGS

20. dihydrofolate:NADP+ oxidoreductase, EC 1.5.1.3
   folate + NADPH <-> dihydrofolate + NADP+  (cytosol)
   Genes: DHFR2 or DHFR
   Evidence: PMID 15153070, 16171773, 1631094, 4396284, 6882460, 962851

21. folylpolyglutamate synthase (dihydrofolate), EC 6.3.2.17
   4 ATP + dihydrofolate + 4 glutamate -> 4 ADP + 4 H+ + pentaglutamyl-folate(DHF) + 4 Pi  (cytosol)
   Genes: FPGS

22. folylpolyglutamate synthase (glutamate), EC 6.3.2.17
   ATP + glutamate + pentaglutamyl-folate(DHF) -> ADP + H+ + hexaglutamyl-folate(DHF) + Pi  (cytosol)
   Genes: FPGS

23. folylpolyglutamate synthase (glutamate), EC 6.3.2.17
   ATP + glutamate + hexaglutamyl-folate(DHF) -> ADP + H+ + heptaglutamyl-folate(DHF) + Pi  (cytosol)
   Genes: FPGS

24. dihydrofolate:NADP+ oxidoreductase, EC 1.5.1.3
   folate + NADPH -> dihydrofolate + NADP+  (mitochondria)
   Genes: DHFR2 or DHFR
   Evidence: PMID 15153070, 16171773, 1631094, 4396284, 6882460, 962851

25. 5,6,7,8-tetrahydrofolate:NADP+ oxidoreductase, EC 1.5.1.3
   dihydrofolate + H+ + NADPH <-> NADP+ + THF  (mitochondria)
   Genes: DHFR2 or DHFR
   Evidence: PMID 15153070, 16171773, 1631094, 6882460, 962851

26. Formate:tetrahydrofolate ligase (ADP-forming), EC 3.5.4.9, 6.3.4.3
   ATP + formate + THF -> 10-formyl-THF + ADP + Pi  (mitochondria)
   Genes: MTHFD2 or MTHFD1L or MTHFD2L
   Evidence: PMID 12024029, 16171773, 3053686

27. 5,10-Methenyltetrahydrofolate 5-hydrolase (decyclizing), EC 3.5.4.9
   10-formyl-THF + H+ <-> 5,10-methenyl-THF + H2O  (mitochondria)
   Genes: MTHFD2 or MTHFD1L or MTHFD2L
   Evidence: PMID 12937168, 16171773, 3053686

28. 5,10-methylenetetrahydrofolate:NAD+ oxidoreductase, EC 1.5.1.15
   5,10-methenyl-THF + NADH <-> 5,10-methylene-THF + NAD+  (mitochondria)
   Genes: MTHFD2 or MTHFD2L
   Evidence: PMID 12024029, 1392622, 16171773, 3258307, 8218174

29. 5,10-methylenetetrahydrofolate:NADP+ oxidoreductase, EC 1.5.1.5
   5,10-methenyl-THF + NADPH <-> 5,10-methylene-THF + NADP+  (mitochondria)
   Genes: MTHFD2 or MTHFD1 or MTHFD1L
   Evidence: PMID 12937168, 14597174, 15033905, 16171773, 23838, 3053686, 8218174

30. serine hydroxymethyltransferase (5,10-methenyl-THF), EC 2.1.2.10
   5,10-methenyl-THF + H2O -> 5-formyl-THF + H+  (mitochondria)
   Genes: SHMT2
   Evidence: PMID 11087421

31. 5-Formyltetrahydrofolate cyclo-ligase (ADP-forming), EC 6.3.3.2
   5-formyl-THF + ATP -> 5,10-methenyl-THF + ADP + Pi  (mitochondria)
   Genes: MTHFS
   Evidence: PMID 12207015, 12764149, 8522195

32. 10-Formyltetrahydrofolate:L-glutamate ligase (ADP-forming), EC 6.3.2.17
   10-formyl-THF + 4 ATP + 4 glutamate -> 10-formyl-THF-glu(5) + 4 ADP + 4 H+ + 4 Pi  (mitochondria)
   Genes: FPGS

33. folylpolyglutamate synthase (10-formyl-THF-glu(5)), EC 6.3.2.17
   10-formyl-THF-glu(5) + ATP + glutamate -> 10-formyl-THF-glu(6) + ADP + H+ + Pi  (mitochondria)
   Genes: FPGS

34. folylpolyglutamate synthase (10-formyl-THF-glu(6)), EC 6.3.2.17
   10-formyl-THF-glu(6) + ATP + glutamate -> 10-formyl-THF-glu(7) + ADP + H+ + Pi  (mitochondria)
   Genes: FPGS

35. folylpolyglutamate synthase (glutamate), EC 6.3.2.17
   4 ATP + 4 glutamate + THF -> 4 ADP + 4 H+ + pentaglutamyl-folate(THF) + 4 Pi  (mitochondria)
   Genes: FPGS

36. folylpolyglutamate synthase (glutamate), EC 6.3.2.17
   ATP + glutamate + pentaglutamyl-folate(THF) -> ADP + H+ + hexaglutamyl-folate(THF) + Pi  (mitochondria)
   Genes: FPGS

37. folylpolyglutamate synthase (glutamate), EC 6.3.2.17
   ATP + glutamate + hexaglutamyl-folate(THF) -> ADP + H+ + heptaglutamyl-folate(THF) + Pi  (mitochondria)
   Genes: FPGS

38. folylpolyglutamate synthase (dihydrofolate), EC 6.3.2.17
   4 ATP + dihydrofolate + 4 glutamate -> 4 ADP + 4 H+ + pentaglutamyl-folate(DHF) + 4 Pi  (mitochondria)
   Genes: FPGS

39. folylpolyglutamate synthase (glutamate), EC 6.3.2.17
   ATP + glutamate + pentaglutamyl-folate(DHF) -> ADP + H+ + hexaglutamyl-folate(DHF) + Pi  (mitochondria)
   Genes: FPGS

40. folylpolyglutamate synthase (glutamate), EC 6.3.2.17
   ATP + glutamate + hexaglutamyl-folate(DHF) -> ADP + H+ + heptaglutamyl-folate(DHF) + Pi  (mitochondria)
   Genes: FPGS

41. GTP 3',8-cyclase [(8S)-3',8-cyclo-7,8-dihydroguanosine 5'-triphosphate-forming], EC 4.1.99.22, 4.6.1.17
   GTP + H2O -> cPMP + PPi  (cytosol)
   Genes: MOCS1

42. molybdenum cofactor synthesis (cPMP), EC 2.8.1.12
   cPMP + 7 H+ + 8 NADPH + 2 PAPS -> 8 H2O + molybdopterin + 8 NADP+ + 2 PAP  (cytosol)
   Genes: MOCS2

43. ATP:molybdopterin adenylyltransferase, EC 2.7.7.75
   ATP + H+ + molybdopterin -> adenylated molybdopterin + PPi  (cytosol)
   Genes: GPHN

44. gamma-glutamyl hydrolase (10-formyl-THF-glu(7)), EC 3.4.19.9
   10-formyl-THF-glu(7) + H2O -> 10-formyl-THF-glu(6) + glutamate  (extracellular)
   Genes: GGH

45. gamma-glutamyl hydrolase (10-formyl-THF-glu(6)), EC 3.4.19.9
   10-formyl-THF-glu(6) + H2O -> 10-formyl-THF-glu(5) + glutamate  (extracellular)
   Genes: GGH

46. gamma-glutamyl hydrolase (10-formyl-THF-glu(5)), EC 3.4.19.9
   10-formyl-THF-glu(5) + 4 H2O -> 10-formyl-THF + 4 glutamate  (extracellular)
   Genes: GGH

47. gamma-glutamyl hydrolase (10-formyl-THF-glu(7)), EC 3.4.19.9
   10-formyl-THF-glu(7) + H2O -> 10-formyl-THF-glu(6) + glutamate  (lysosome)
   Genes: GGH

48. gamma-glutamyl hydrolase (10-formyl-THF-glu(6)), EC 3.4.19.9
   10-formyl-THF-glu(6) + H2O -> 10-formyl-THF-glu(5) + glutamate  (lysosome)
   Genes: GGH

49. gamma-glutamyl hydrolase (10-formyl-THF-glu(5)), EC 3.4.19.9
   10-formyl-THF-glu(5) + 4 H2O -> 10-formyl-THF + 4 glutamate  (lysosome)
   Genes: GGH

50. gamma-glutamyl hydrolase (heptaglutamyl-folate(DHF)), EC 3.4.19.9
   H2O + heptaglutamyl-folate(DHF) -> glutamate + hexaglutamyl-folate(DHF)  (extracellular)
   Genes: GGH

51. gamma-glutamyl hydrolase (hexaglutamyl-folate(DHF)), EC 3.4.19.9
   H2O + hexaglutamyl-folate(DHF) -> glutamate + pentaglutamyl-folate(DHF)  (extracellular)
   Genes: GGH

52. gamma-glutamyl hydrolase (pentaglutamyl-folate(DHF)), EC 3.4.19.9
   4 H2O + pentaglutamyl-folate(DHF) -> dihydrofolate + 4 glutamate  (extracellular)
   Genes: GGH

53. gamma-glutamyl hydrolase (heptaglutamyl-folate(DHF)), EC 3.4.19.9
   H2O + heptaglutamyl-folate(DHF) -> glutamate + hexaglutamyl-folate(DHF)  (lysosome)
   Genes: GGH

54. gamma-glutamyl hydrolase (hexaglutamyl-folate(DHF)), EC 3.4.19.9
   H2O + hexaglutamyl-folate(DHF) -> glutamate + pentaglutamyl-folate(DHF)  (lysosome)
   Genes: GGH

55. gamma-glutamyl hydrolase (pentaglutamyl-folate(DHF)), EC 3.4.19.9
   4 H2O + pentaglutamyl-folate(DHF) -> dihydrofolate + 4 glutamate  (lysosome)
   Genes: GGH

56. gamma-glutamyl hydrolase (heptaglutamyl-folate(THF)), EC 3.4.19.9
   H2O + heptaglutamyl-folate(THF) -> glutamate + hexaglutamyl-folate(THF)  (extracellular)
   Genes: GGH

57. gamma-glutamyl hydrolase (hexaglutamyl-folate(THF)), EC 3.4.19.9
   H2O + hexaglutamyl-folate(THF) -> glutamate + pentaglutamyl-folate(THF)  (extracellular)
   Genes: GGH

58. tetrahydropteroyl-poly-gamma-glutamate gamma-glutamylhydrolase, EC 3.4.19.9
   4 H2O + pentaglutamyl-folate(THF) -> 4 glutamate + THF  (extracellular)
   Genes: GGH

59. gamma-glutamyl hydrolase (heptaglutamyl-folate(THF)), EC 3.4.19.9
   H2O + heptaglutamyl-folate(THF) -> glutamate + hexaglutamyl-folate(THF)  (lysosome)
   Genes: GGH

60. gamma-glutamyl hydrolase (hexaglutamyl-folate(THF)), EC 3.4.19.9
   H2O + hexaglutamyl-folate(THF) -> glutamate + pentaglutamyl-folate(THF)  (lysosome)
   Genes: GGH

61. tetrahydropteroyl-poly-gamma-glutamate gamma-glutamylhydrolase, EC 3.4.19.9
   4 H2O + pentaglutamyl-folate(THF) -> 4 glutamate + THF  (lysosome)
   Genes: GGH

62. 5-Formyltetrahydrofolate cyclo-ligase (ADP-forming), EC 6.3.3.2
   5-formyl-THF + ATP -> 5,10-methenyl-THF + ADP + Pi  (cytosol)
   Genes: MTHFS

63. formate:NAD+ oxidoreductase, EC 1.5.1.6
   formate + NAD+ -> CO2 + NADH  (cytosol)
   Genes: ALDH1L2 or ALDH1L1

64. 5-Formyltetrahydrofolate:L-glutamate N-formiminotransferase, EC 2.1.2.5
   5-formyl-THF + glutamate -> H+ + THF + N-formyl-L-glutamate  (cytosol)
   Genes: FTCD